One subsystem of Lactobacillus koreensis JCM 16448 (Tjmoutinho/Lactobacillus), a genome-scale metabolic model of Levilactobacillus koreensis JCM 16448: 3 reactions and 5 genes.
The model file names no subsystems; reactions are grouped by the subsystem or pathway that their identifiers have in BiGG, VMH, KEGG or MetaCyc, so a group may be only a fragment of its pathway.

reaction | equation | compartment | EC | gene rule | PMID
4-hydroxy-5-phenyltetrahydro-1,3-oxazin-2-one:NAD+ oxidoreductase | NAD + 4-Hydroxy-5-phenyltetrahydro-1,3-oxazin-2-one <-> NADH + H+ + 5-Phenyl-1,3-oxazinane-2,4-dione | cytosol | 1.1.1.1 | 1423819_._3_._peg_._149 or 1423819_._3_._peg_._2541 or 1423819_._3_._peg_._4 or 1423819_._3_._peg_._41 or 1423819_._3_._peg_._794 | -
alcophosphamide:NAD+ oxidoreductase | NADH + H+ + Aldophosphamide <-> NAD + Alcophosphamide | cytosol | 1.1.1.1 | 1423819_._3_._peg_._149 or 1423819_._3_._peg_._2541 or 1423819_._3_._peg_._4 or 1423819_._3_._peg_._41 or 1423819_._3_._peg_._794 | -
2-phenyl-1,3-propanediol monocarbamate:NAD+ oxidoreductase | NAD + 2-Phenyl-1,3-propanediol monocarbamate <-> NADH + H+ + 3-Carbamoyl-2-phenylpropionaldehyde | cytosol | 1.1.1.1 | 1423819_._3_._peg_._149 or 1423819_._3_._peg_._2541 or 1423819_._3_._peg_._4 or 1423819_._3_._peg_._41 or 1423819_._3_._peg_._794 | -

Genes: 1423819_._3_._peg_._149, 1423819_._3_._peg_._2541, 1423819_._3_._peg_._4, 1423819_._3_._peg_._41, 1423819_._3_._peg_._794

Subsystem: Drug metabolism - cytochrome P450